RECON1_biomass (MarindeMasLab/22123-computational-precision-medicine-course): Oxidative Phosphorylation (part 2 of 3)
Organism: Homo sapiens
6 reactions and 92 genes.
The model file names no subsystems; reactions are grouped by the subsystem or pathway that their identifiers have in BiGG, VMH, KEGG or MetaCyc, so a group may be only a fragment of its pathway.

(continued) and ATP5PF and ATP5PB and ATP5MC3 and ATP5PD) or (NSF and ATP5PD and ATP5PB and ATP5MC2 and ATP5PF and ATP5ME and ATP5MF and ATP5MG) or (NSF and ATP5PF and ATP5PD and ATP5PB and ATP5ME and ATP5MC2 and ATP5MF and ATP5MG) or (ATP5PB and ATP5PD and NSF and ATP5PF and ATP5MF and ATP5MG and ATP5ME and ATP5MC2) or (ATP5ME and ATP5PB and ATP5PF and ATP5MG and NSF and ATP5MF and ATP5PD and ATP5MC1) or (ATP5PB and ATP5PD and ATP5PF and NSF and ATP5MF and ATP5MG and ATP5MC3 and ATP5ME) or (ATP5ME and ATP5MG and ATP5MF and ATP5PF and NSF and ATP5MC1 and ATP5PD and ATP5PB) or (ATP5PF and ATP5ME and ATP5PB and ATP5MG and ATP5MF and NSF and ATP5MC1 and ATP5PD) or (ATP5PD and ATP5PB and NSF and ATP5PF and ATP5MG and ATP5MF and ATP5MC2 and ATP5ME) or (ATP5ME and ATP5PF and ATP5MC2 and ATP5MF and ATP5MG and NSF and ATP5PB and ATP5PD) or (ATP5PF and ATP5MF and NSF and ATP5PB and ATP5PD and ATP5MC3 and ATP5ME and ATP5MG) or (ATP5MF and NSF and ATP5MC1 and ATP5PD and ATP5PB and ATP5PF and ATP5ME and ATP5MG) or (ATP5MF and NSF and ATP5PD and ATP5MC3 and ATP5ME and ATP5PF and ATP5PB and ATP5MG) or (ATP5MF and ATP5MC1 and NSF and ATP5PB and ATP5PD and ATP5PF and ATP5ME and ATP5MG) or (ATP5ME and ATP5MF and ATP5PF and ATP5MG and NSF and ATP5PB and ATP5MC1 and ATP5PD) or (ATP5PF and NSF and ATP5PB and ATP5PD and ATP5ME and ATP5MC3 and ATP5MF and ATP5MG) or (ATP5PB and ATP5PD and NSF and ATP5MF and ATP5MG and ATP5PF and ATP5ME and ATP5MC2) or (NSF and ATP5PD and ATP5MC3 and ATP5ME and ATP5PB and ATP5PF and ATP5MF and ATP5MG) or (ATP5ME and ATP5MF and ATP5MG and NSF and ATP5MC1 and ATP5PF and ATP5PD and ATP5PB) or (ATP5PF and ATP5MG and ATP5MF and ATP5MC2 and ATP5PB and ATP5ME and ATP5PD and NSF) or (ATP5MF and NSF and ATP5PF and ATP5PD and ATP5PB and ATP5MC1 and ATP5ME and ATP5MG) or (ATP5PF and ATP5MG and ATP5ME and ATP5MC3 and ATP5PB and ATP5PD and NSF and ATP5MF) or (ATP5MC2 and ATP5ME and ATP5MG and ATP5MF and ATP5PF and NSF and ATP5PD and ATP5PB) or (ATP5PD and ATP5PB and ATP5MC1 and ATP5PF and NSF and ATP5MG and ATP5MF and ATP5ME) or (ATP5MG and ATP5PF and ATP5ME and ATP5MC3 and ATP5PB and ATP5PD and NSF and ATP5MF) or (ATP5PD and ATP5PB and NSF and ATP5MG and ATP5MF and ATP5MC3 and ATP5PF and ATP5ME) or (ATP5MG and ATP5PB and ATP5ME and ATP5MC3 and ATP5PD and NSF and ATP5PF and ATP5MF) or (NSF and ATP5MC3 and ATP5PD and ATP5PB and ATP5ME and ATP5PF and ATP5MG and ATP5MF) or (ATP5ME and ATP5MC2 and ATP5PF and ATP5MF and ATP5MG and NSF and ATP5PB and ATP5PD) or (ATP5PB and ATP5MC3 and ATP5PD and NSF and ATP5MF and ATP5MG and ATP5PF and ATP5ME) or (ATP5PF and NSF and ATP5MC1 and ATP5PD and ATP5PB and ATP5ME and ATP5MF and ATP5MG) or (ATP5ME and ATP5MC3 and ATP5PF and ATP5MF and ATP5MG and NSF and ATP5PB and ATP5PD) or (ATP5MF and ATP5MG and ATP5ME and ATP5PB and ATP5MC3 and ATP5PD and NSF and ATP5PF) or (ATP5PD and ATP5PB and ATP5MC1 and NSF and ATP5MG and ATP5MF and ATP5PF and ATP5ME) or (ATP5PB and ATP5MC3 and ATP5PD and NSF and ATP5MF and ATP5MG and ATP5ME and ATP5PF) or (ATP5PD and ATP5PB and ATP5PF and NSF and ATP5MG and ATP5MF and ATP5MC3 and ATP5ME) or (ATP5ME and ATP5MG and ATP5MF and NSF and ATP5PF and ATP5MC1 and ATP5PD and ATP5PB) or (ATP5PF and NSF and ATP5MF and ATP5PD and ATP5PB and ATP5ME and ATP5MC2 and ATP5MG) or (NSF and ATP5PF and ATP5MC3 and ATP5PD and ATP5ME and ATP5PB and ATP5MF and ATP5MG) or (ATP5PB and ATP5PD and ATP5PF and NSF and ATP5MG and ATP5MF and ATP5ME and ATP5MC3) or (ATP5MC3 and ATP5PD and ATP5PB and ATP5PF and NSF and ATP5MF and ATP5MG and ATP5ME) or (NSF and ATP5PD and ATP5PB and ATP5PF and ATP5MC2 and ATP5ME and ATP5MG and ATP5MF) or (ATP5MF and ATP5MG and ATP5PF and ATP5PB and ATP5ME and ATP5PD and ATP5MC1 and NSF) or (ATP5MF and ATP5MG and ATP5ME and ATP5PF and ATP5PB and ATP5MC3 and ATP5PD and NSF) or (ATP5PD and ATP5MC3 and NSF and ATP5PF and ATP5MF and ATP5MG and ATP5PB and ATP5ME) or (ATP5MC3 and ATP5ME and ATP5PF and ATP5MG and ATP5MF and NSF and ATP5PD and ATP5PB) or (ATP5PD and ATP5PB and NSF and ATP5MG and ATP5MF and ATP5PF and ATP5MC2 and ATP5ME) or (NSF and ATP5PD and ATP5PB and ATP5ME and ATP5PF and ATP5MC3 and ATP5MF and ATP5MG) or (ATP5PF and ATP5MG and ATP5ME and ATP5MC2 and ATP5PB and ATP5PD and NSF and ATP5MF) or (ATP5PB and ATP5PD and NSF and ATP5MC1 and ATP5MF and ATP5MG and ATP5ME and ATP5PF) or (NSF and ATP5PD and ATP5PB and ATP5ME and ATP5MC2 and ATP5PF and ATP5MG and ATP5MF) or (ATP5PD and ATP5MC3 and NSF and ATP5MG and ATP5MF and ATP5ME and ATP5PF and ATP5PB) or (ATP5MG and ATP5MF and ATP5PF and ATP5ME and ATP5MC3 and ATP5PB and ATP5PD and NSF) or (NSF and ATP5PF and ATP5MF and ATP5MC3 and ATP5PD and ATP5PB and ATP5ME and ATP5MG) or (ATP5PB and ATP5PF and ATP5ME and ATP5MF and ATP5MG and NSF and ATP5MC3 and ATP5PD) or (NSF and ATP5PD and ATP5PB and ATP5MC2 and ATP5PF and ATP5ME and ATP5MG and ATP5MF) or (NSF and ATP5PD and ATP5PB and ATP5MC3 and ATP5ME and ATP5MF and ATP5PF and ATP5MG) or (ATP5PF and ATP5MF and NSF and ATP5MC3 and ATP5PD and ATP5PB and ATP5ME and ATP5MG) or (ATP5MC3 and ATP5ME and ATP5PB and ATP5PF and ATP5MG and ATP5MF and NSF and ATP5PD) or (ATP5PF and NSF and ATP5PB and ATP5PD and ATP5MC3 and ATP5ME and ATP5MG and ATP5MF) or (NSF and ATP5PF and ATP5PD and ATP5MC1 and ATP5PB and ATP5ME and ATP5MF and ATP5MG) or (ATP5PB and ATP5ME and ATP5MC2 and ATP5PF and ATP5MG and NSF and ATP5MF and ATP5PD) or (ATP5MF and NSF and ATP5MC3 and ATP5PD and ATP5PB and ATP5PF and ATP5ME and ATP5MG) or (ATP5MG and ATP5ME and ATP5MC2 and ATP5PB and ATP5PD and NSF and ATP5PF and ATP5MF) or (ATP5ME and ATP5PF and ATP5MG and ATP5MF and NSF and ATP5MC3 and ATP5PD and ATP5PB) or (ATP5ME and ATP5PB and ATP5MF and ATP5MG and NSF and ATP5PF and ATP5MC1 and ATP5PD) or (ATP5PD and ATP5PB and ATP5MC3 and NSF and ATP5MF and ATP5MG and ATP5PF and ATP5ME) or (ATP5PB and ATP5PD and NSF and ATP5PF and ATP5MF and ATP5MG and ATP5ME and ATP5MC2) or (NSF and ATP5PD and ATP5MC2 and ATP5PF and ATP5PB and ATP5ME and ATP5MG and ATP5MF) or (ATP5PD and NSF and ATP5MF and ATP5MG and ATP5ME and ATP5PB and ATP5PF and ATP5MC2) or (NSF and ATP5PB and ATP5PD and ATP5ME and ATP5MC3 and ATP5PF and ATP5MF and ATP5MG) or (NSF and ATP5MF and ATP5MC3 and ATP5PB and ATP5PD and ATP5ME and ATP5PF and ATP5MG) or (NSF and ATP5PD and ATP5PB and ATP5MC2 and ATP5ME and ATP5PF and ATP5MG and ATP5MF) or (ATP5PB and ATP5PD and NSF and ATP5PF and ATP5MF and ATP5MG and ATP5ME and ATP5MC2) or (ATP5MF and ATP5MG and ATP5MC2 and ATP5PF and ATP5ME and ATP5PB and ATP5PD and NSF) or (ATP5MG and ATP5ME and ATP5MC3 and ATP5PB and ATP5PD and NSF and ATP5PF and ATP5MF) or (ATP5MG and ATP5ME and ATP5PD and ATP5PB and ATP5MC1 and NSF and ATP5PF and ATP5MF) or (ATP5PD and ATP5MC3 and NSF and ATP5MF and ATP5MG and ATP5ME and ATP5PB and ATP5PF) or (ATP5PD and ATP5PF and NSF and ATP5MG and ATP5MF and ATP5MC2 and ATP5ME and ATP5PB) or (ATP5PB and ATP5PD and NSF and ATP5MF and ATP5MG and ATP5MC2 and ATP5PF and ATP5ME) or (ATP5PD and ATP5PB and ATP5MC1 and NSF and ATP5MG and ATP5MF and ATP5PF and ATP5ME) or (ATP5MG and ATP5PF and ATP5ME and ATP5PB and ATP5MC3 and ATP5PD and NSF and ATP5MF) or (ATP5MC3 and ATP5PD and ATP5PB and NSF and ATP5MG and ATP5MF and ATP5PF and ATP5ME) or (ATP5MF and ATP5MG and ATP5ME and ATP5PF and ATP5PB and ATP5PD and NSF and ATP5MC1) or (ATP5ME and ATP5MG and ATP5PF and NSF and ATP5MC1 and ATP5MF and ATP5PB and ATP5PD) or (ATP5MC3 and ATP5PD and ATP5PF and NSF and ATP5MG and ATP5MF and ATP5ME and ATP5PB) or (ATP5PF and NSF and ATP5PD and ATP5PB and ATP5MC2 and ATP5ME and ATP5MG and ATP5MF) or (ATP5MC3 and ATP5PF and ATP5PB and ATP5ME and ATP5MG and ATP5MF and NSF and ATP5PD) or (ATP5PF and ATP5PB and ATP5ME and ATP5MG and ATP5MF and NSF and ATP5MC1 and ATP5PD) or (ATP5MC1 and NSF and ATP5MF and ATP5PB and ATP5PD and ATP5ME and ATP5MG and ATP5PF) or (ATP5PD and ATP5MC3 and ATP5MF and NSF and ATP5PF and ATP5MG and ATP5PB and ATP5ME) or (ATP5PD and ATP5MC1 and NSF and ATP5MF and ATP5MG and ATP5PB and ATP5ME and ATP5PF) or (ATP5MG and ATP5MC2 and ATP5PF and ATP5PB and ATP5ME and ATP5PD and ATP5MF and NSF) or (ATP5PF and ATP5ME and ATP5MG and ATP5MF and NSF and ATP5MC1 and ATP5PD and ATP5PB) or (ATP5MG and ATP5ME and ATP5PB and ATP5PF and ATP5PD and ATP5MC1 and ATP5MF and NSF) or (ATP5MF and ATP5MG and ATP5PB and ATP5ME and ATP5MC3 and ATP5PD and NSF and ATP5PF) or (ATP5PD and ATP5PB and NSF and ATP5MG and ATP5MF and ATP5MC2 and ATP5PF and ATP5ME) or (NSF and ATP5MC3 and ATP5PD and ATP5PB and ATP5ME and ATP5MF and ATP5MG and ATP5PF) or (ATP5MC1 and NSF and ATP5PB and ATP5PD and ATP5ME and ATP5PF and ATP5MF and ATP5MG) or (NSF and ATP5PF and ATP5MF and ATP5MC3 and ATP5PD and ATP5PB and ATP5ME and ATP5MG) or (ATP5MC1 and NSF and ATP5PD and ATP5PF and ATP5PB and ATP5ME and ATP5MF and ATP5MG) or (NSF and ATP5PF and ATP5PD and ATP5PB and ATP5ME and ATP5MC2 and ATP5MF and ATP5MG) or (ATP5PB and ATP5MC1 and ATP5PD and NSF and ATP5MF and ATP5PF and ATP5MG and ATP5ME) or (ATP5MF and ATP5PF and ATP5MG and ATP5ME and ATP5PB and ATP5PD and ATP5MC3 and NSF) or (ATP5PF and ATP5MC3 and ATP5ME and ATP5MG and ATP5MF and NSF and ATP5PD and ATP5PB) or (ATP5ME and ATP5PB and ATP5MC3 and ATP5MF and ATP5PF and ATP5MG and NSF and ATP5PD) or (ATP5ME and ATP5MG and ATP5MF and NSF and ATP5PF and ATP5PD and ATP5PB and ATP5MC3) or (ATP5MG and ATP5MF and ATP5MC2 and ATP5PF and ATP5ME and ATP5PD and ATP5PB and NSF) or (ATP5ME and ATP5MG and ATP5PF and ATP5MF and ATP5MC1 and NSF and ATP5PD and ATP5PB) or (ATP5MC2 and ATP5PF and ATP5ME and ATP5MG and ATP5MF and NSF and ATP5PB and ATP5PD) or (ATP5ME and ATP5MF and ATP5MG and NSF and ATP5PF and ATP5PB and ATP5MC3 and ATP5PD) or (ATP5MG and ATP5MF and ATP5MC3 and ATP5ME and ATP5PD and ATP5PB and ATP5PF and NSF) or (ATP5MG and ATP5MF and ATP5PF and ATP5ME and ATP5PB and ATP5PD and ATP5MC1 and NSF) or (ATP5PF and ATP5MG and ATP5MC2 and ATP5ME and ATP5PD and ATP5PB and ATP5MF and NSF) or (ATP5PD and ATP5PB and NSF and ATP5PF and ATP5MG and ATP5MF and ATP5MC3 and ATP5ME) or (NSF and ATP5PF and ATP5PB and ATP5PD and ATP5ME and ATP5MC3 and ATP5MF and ATP5MG) or (ATP5PD and NSF and ATP5MG and ATP5MF and ATP5MC3 and ATP5PB and ATP5PF and ATP5ME) or (ATP5MC2 and ATP5ME and ATP5MG and ATP5MF and NSF and ATP5PF and ATP5PB and ATP5PD) or (ATP5PB and ATP5PD and ATP5MF and NSF and ATP5MG and ATP5MC3 and ATP5PF and ATP5ME) or (ATP5MF and NSF and ATP5PD and ATP5MC2 and ATP5ME and ATP5PF and ATP5PB and ATP5MG) or (ATP5PD and NSF and ATP5PF and ATP5MF and ATP5MG and ATP5PB and ATP5ME and ATP5MC2) or (ATP5MC3 and ATP5ME and ATP5MF and ATP5PF and ATP5MG and NSF and ATP5PD and ATP5PB) or (ATP5PF and ATP5MG and ATP5MF and ATP5MC2 and ATP5ME and ATP5PD and ATP5PB and NSF) or (ATP5PF and ATP5ME and ATP5MG and NSF and ATP5MF and ATP5PB and ATP5MC3 and ATP5PD) or (ATP5PD and ATP5PB and ATP5MC3 and NSF and ATP5MG and ATP5MF and ATP5ME and ATP5PF) or (ATP5ME and ATP5MF and ATP5MG and NSF and ATP5PF and ATP5PB and ATP5PD and ATP5MC1) or (ATP5MG and ATP5MC2 and ATP5PF and ATP5ME and ATP5PD and ATP5PB and ATP5MF and NSF) or (ATP5MG and ATP5PF and ATP5ME and ATP5PD and ATP5PB and ATP5MF and ATP5MC1 and NSF) or (ATP5MF and ATP5MG and ATP5PB and ATP5ME and ATP5MC3 and ATP5PD and ATP5PF and NSF) or (ATP5MF and ATP5MG and ATP5PB and ATP5ME and ATP5PF and ATP5MC3 and ATP5PD and NSF) or (ATP5MF and ATP5MG and ATP5PB and ATP5PF and ATP5ME and ATP5MC2 and ATP5PD and NSF) or (ATP5PD and NSF and ATP5MF and ATP5MG and ATP5PF and ATP5PB and ATP5ME and ATP5MC2) or (NSF and ATP5PF and ATP5PD and ATP5PB and ATP5ME and ATP5MC2 and ATP5MF and ATP5MG) or (ATP5MC3 and ATP5PB and ATP5PD and NSF and ATP5PF and ATP5MF and ATP5MG and ATP5ME) or (ATP5MG and ATP5MF and ATP5PB and ATP5ME and ATP5MC1 and ATP5PD and ATP5PF and NSF) or (ATP5ME and ATP5PF and ATP5MF and ATP5MG and NSF and ATP5MC3 and ATP5PD and ATP5PB) or (ATP5MF and ATP5MG and ATP5ME and ATP5PB and ATP5MC3 and ATP5PD and NSF and ATP5PF) or (ATP5PB and ATP5PD and ATP5PF and NSF and ATP5MF and ATP5MG and ATP5MC3 and ATP5ME) or (NSF and ATP5PD and ATP5MC3 and ATP5PB and ATP5ME and ATP5PF and ATP5MF and ATP5MG) or (ATP5MC1 and NSF and ATP5PF and ATP5PB and ATP5PD and ATP5ME and ATP5MF and ATP5MG) or (ATP5MF and ATP5MG and ATP5PF and ATP5ME and ATP5MC1 and ATP5PD and ATP5PB and NSF) or (ATP5PB and ATP5PF and ATP5ME and ATP5MG and NSF and ATP5MF and ATP5MC3 and ATP5PD) or (NSF and ATP5PF and ATP5MF and ATP5PD and ATP5PB and ATP5ME and ATP5MC3 and ATP5MG) or (NSF and ATP5PF and ATP5PD and ATP5MC3 and ATP5PB and ATP5ME and ATP5MF and ATP5MG) or (ATP5PF and ATP5ME and ATP5MF and ATP5MG and NSF and ATP5PD and ATP5MC3 and ATP5PB) or (NSF and ATP5PF and ATP5MC3 and ATP5PD and ATP5PB and ATP5ME and ATP5MF and ATP5MG) or (ATP5MC3 and ATP5PF and ATP5ME and ATP5PB and ATP5MG and ATP5MF and NSF and ATP5PD) or (NSF and ATP5PB and ATP5PD and ATP5MC1 and ATP5ME and ATP5PF and ATP5MG and ATP5MF) or (ATP5MF and ATP5MG and ATP5ME and ATP5PF and ATP5MC3 and ATP5PB and ATP5PD and NSF) or (NSF and ATP5PB and ATP5PD and ATP5ME and ATP5MC2 and ATP5MF and ATP5PF and ATP5MG) or (ATP5PD and ATP5MC1 and NSF and ATP5MG and ATP5MF and ATP5PF and ATP5ME and ATP5PB) or (ATP5PD and NSF and ATP5PF and ATP5MF and ATP5MG and ATP5ME and ATP5PB and ATP5MC2) or (NSF and ATP5MC1 and ATP5MF and ATP5PB and ATP5PD and ATP5ME and ATP5PF and ATP5MG) or (NSF and ATP5PF and ATP5MC1 and ATP5PB and ATP5PD and ATP5ME and ATP5MG and ATP5MF) or (ATP5PD and ATP5MC1 and ATP5PB and ATP5MF and ATP5PF and NSF and ATP5MG and ATP5ME) or (ATP5MF and ATP5MG and ATP5ME and ATP5PF and ATP5MC3 and ATP5PD and ATP5PB and NSF) or (ATP5ME and ATP5MF and ATP5MG and NSF and ATP5PF and ATP5MC1 and ATP5PD and ATP5PB) or (ATP5ME and ATP5MF and ATP5MG and NSF and ATP5PF and ATP5PB and ATP5PD and ATP5MC3) or (NSF and ATP5PF and ATP5MF and ATP5MC1 and ATP5PD and ATP5PB and ATP5ME and ATP5MG) or (ATP5PB and ATP5MC1 and ATP5PD and NSF and ATP5PF and ATP5MG and ATP5MF and ATP5ME) or (ATP5MC1 and ATP5PD and ATP5MF and ATP5PF and NSF and ATP5MG and ATP5PB and ATP5ME) or (ATP5PD and NSF and ATP5MF and ATP5MG and ATP5MC3 and ATP5PB and ATP5PF and ATP5ME) or (ATP5MF and NSF and ATP5PF and ATP5PD and ATP5MC3 and ATP5ME and ATP5PB and ATP5MG) or (ATP5MF and ATP5MG and ATP5ME and ATP5PB and ATP5MC3 and ATP5PD and ATP5PF and NSF) or (NSF and ATP5PB and ATP5PD and ATP5ME and ATP5MC3 and ATP5PF and ATP5MF and ATP5MG) or (NSF and ATP5PD and ATP5MC2 and ATP5PB and ATP5ME and ATP5PF and ATP5MF and ATP5MG) or (NSF and ATP5PD and ATP5PB and ATP5MC3 and ATP5ME and ATP5PF and ATP5MF and ATP5MG) or (ATP5MC2 and ATP5ME and ATP5MG and ATP5MF and ATP5PF and NSF and ATP5PD and ATP5PB) or (ATP5PF and NSF and ATP5PD and ATP5MC3 and ATP5ME and ATP5PB and ATP5MG and ATP5MF) or (ATP5MG and ATP5MF and ATP5MC2 and ATP5ME and ATP5PB and ATP5PD and NSF and ATP5PF) or (ATP5ME and ATP5MG and ATP5MF and ATP5PF and NSF and ATP5PB and ATP5PD and ATP5MC3) or (ATP5PD and ATP5PB and NSF and ATP5MC1 and ATP5PF and ATP5MF and ATP5MG and ATP5ME) or (NSF and ATP5PD and ATP5PB and ATP5MC2 and ATP5PF and ATP5ME and ATP5MG and ATP5MF) or (ATP5MC1 and ATP5PF and NSF and ATP5PD and ATP5PB and ATP5ME and ATP5MG and ATP5MF) or (ATP5MC3 and ATP5PD and ATP5PB and NSF and ATP5MF and ATP5MG and ATP5PF and ATP5ME) or (ATP5PB and ATP5PD and NSF and ATP5MG and ATP5MF and ATP5PF and ATP5ME and ATP5MC3) or (ATP5PD and ATP5MC3 and ATP5MF and NSF and ATP5MG and ATP5PF and ATP5PB and ATP5ME) or (NSF and ATP5PF and ATP5PD and ATP5ME and ATP5PB and ATP5MC2 and ATP5MF and ATP5MG) or (ATP5MG and ATP5ME and ATP5MC1 and ATP5PD and ATP5PB and NSF and ATP5PF and ATP5MF) or (ATP5MG and ATP5ME and ATP5MC2 and ATP5PB and ATP5PD and NSF and ATP5MF and ATP5PF) or (ATP5ME and ATP5PF and ATP5MC2 and ATP5MG and NSF and ATP5MF and ATP5PD and ATP5PB) or (ATP5PD and ATP5MC1 and NSF and ATP5PF and ATP5MF and ATP5MG and ATP5ME and ATP5PB) or (ATP5MG and ATP5MF and ATP5ME and ATP5PB and ATP5PD and ATP5MC3 and ATP5PF and NSF) or (ATP5ME and ATP5MG and ATP5MF and ATP5PF and NSF and ATP5MC1 and ATP5PD and ATP5PB) or (ATP5MC1 and ATP5PD and ATP5PB and NSF and ATP5MF and ATP5MG and ATP5ME and ATP5PF) or (ATP5MG and ATP5ME and ATP5MC2 and ATP5PF and ATP5PD and ATP5PB and NSF and ATP5MF) or (ATP5PD and ATP5PF and NSF and ATP5MC1 and ATP5MG and ATP5MF and ATP5ME and ATP5PB) or (ATP5MG and ATP5ME and ATP5PF and ATP5MC2 and ATP5PB and ATP5PD and NSF and ATP5MF) or (ATP5MC1 and NSF and ATP5PD and ATP5PB and ATP5ME and ATP5PF and ATP5MF and ATP5MG) or (ATP5PD and NSF and ATP5PF and ATP5MF and ATP5MG and ATP5MC2 and ATP5PB and ATP5ME) or (ATP5PD and NSF and ATP5MF and ATP5MG and ATP5ME and ATP5PB and ATP5PF and ATP5MC2) or (ATP5ME and ATP5PF and ATP5MG and NSF and ATP5MF and ATP5MC3 and ATP5PD and ATP5PB) or (ATP5ME and ATP5PB and ATP5PF and ATP5MC2 and ATP5MF and ATP5MG and NSF and ATP5PD) or (NSF and ATP5PD and ATP5MC1 and ATP5PB and ATP5PF and ATP5ME and ATP5MG and ATP5MF) or (ATP5PD and ATP5MC3 and ATP5PF and ATP5MF and NSF and ATP5MG and ATP5PB and ATP5ME) or (ATP5PD and NSF and ATP5MF and ATP5MG and ATP5PB and ATP5PF and ATP5ME and ATP5MC3) or (NSF and ATP5MF and ATP5PB and ATP5PD and ATP5ME and ATP5PF and ATP5MC3 and ATP5MG) or (ATP5PD and ATP5PB and NSF and ATP5MC1 and ATP5MG and ATP5MF and ATP5ME and ATP5PF) or (NSF and ATP5MC1 and ATP5PB and ATP5PD and ATP5PF and ATP5ME and ATP5MF and ATP5MG) or (ATP5PF and ATP5ME and ATP5MG and ATP5MF and NSF and ATP5PD and ATP5PB and ATP5MC3) or (ATP5MG and ATP5MF and ATP5ME and ATP5MC3 and ATP5PB and ATP5PD and NSF and ATP5PF) or (NSF and ATP5PF and ATP5PB and ATP5PD and ATP5ME and ATP5MC2 and ATP5MF and ATP5MG) or (ATP5PB and ATP5PD and NSF and ATP5MF and ATP5MG and ATP5PF and ATP5ME and ATP5MC2) or (ATP5PD and ATP5MC3 and NSF and ATP5MF and ATP5MG and ATP5ME and ATP5PB and ATP5PF) or (ATP5PF and NSF and ATP5MF and ATP5MC3 and ATP5PB and ATP5PD and ATP5ME and ATP5MG) or (ATP5MF and ATP5MG and ATP5ME and ATP5PF and ATP5PB and ATP5PD and ATP5MC3 and NSF) or (ATP5ME and ATP5PB and ATP5PF and ATP5MC2 and ATP5MG and NSF and ATP5MF and ATP5PD) or (ATP5MF and ATP5MG and ATP5MC2 and ATP5ME and ATP5PD and ATP5PB and ATP5PF and NSF) or (ATP5PB and ATP5MC3 and ATP5PD and NSF and ATP5PF and ATP5MF and ATP5MG and ATP5ME) or (ATP5PB and ATP5PD and ATP5MC1 and NSF and ATP5MF and ATP5MG and ATP5ME and ATP5PF) or (ATP5ME and ATP5PB and ATP5MC2 and ATP5MG and ATP5PF and NSF and ATP5MF and ATP5PD) or (ATP5PF and ATP5MG and ATP5MF and ATP5ME and ATP5PB and ATP5PD and ATP5MC1 and NSF) or (ATP5ME and ATP5MG and NSF and ATP5MC1 and ATP5MF and ATP5PF and ATP5PD and ATP5PB) or (ATP5PF and NSF and ATP5PD and ATP5PB and ATP5ME and ATP5MC2 and ATP5MF and ATP5MG) or (ATP5ME and ATP5MF and ATP5MG and ATP5PF and NSF and ATP5MC1 and ATP5PD and ATP5PB) or (ATP5MC2 and ATP5ME and ATP5MF and ATP5MG and ATP5PF and NSF and ATP5PD and ATP5PB) or (ATP5PB and ATP5PD and NSF and ATP5MF and ATP5MG and ATP5ME and ATP5MC2 and ATP5PF) or (ATP5MG and ATP5MF and ATP5ME and ATP5PB and ATP5PD and ATP5MC3 and ATP5PF and NSF) or (ATP5ME and ATP5MF and ATP5MG and NSF and ATP5PF and ATP5MC1 and ATP5PB and ATP5PD) or (ATP5MF and ATP5MG and ATP5ME and ATP5PB and ATP5PD and ATP5MC1 and ATP5PF and NSF) or (ATP5MC1 and ATP5PD and NSF and ATP5MG and ATP5MF and ATP5PB and ATP5PF and ATP5ME) or (ATP5PB and ATP5PD and ATP5MC1 and ATP5PF and NSF and ATP5MF and ATP5MG and ATP5ME) or (ATP5ME and ATP5PF and ATP5PB and ATP5MG and ATP5MF and NSF and ATP5MC1 and ATP5PD) or (NSF and ATP5PF and ATP5PB and ATP5PD and ATP5ME and ATP5MC2 and ATP5MF and ATP5MG) or (ATP5PB and ATP5PF and ATP5ME and ATP5MF and ATP5MG and NSF and ATP5MC3 and ATP5PD) or (ATP5MC2 and ATP5ME and ATP5MG and ATP5MF and NSF and ATP5PF and ATP5PB and ATP5PD) or (ATP5PB and ATP5MC1 and ATP5PD and NSF and ATP5MF and ATP5MG and ATP5PF and ATP5ME) or (ATP5ME and ATP5MG and ATP5MF and ATP5PF and NSF and ATP5PB and ATP5PD and ATP5MC1) or (ATP5PB and ATP5ME and ATP5MG and NSF and ATP5MF and ATP5PF and ATP5MC3 and ATP5PD) or (ATP5ME and ATP5MG and ATP5PF and ATP5MF and NSF and ATP5PD and ATP5MC3 and ATP5PB) or (ATP5PB and ATP5MC3 and ATP5PD and NSF and ATP5PF and ATP5MF and ATP5MG and ATP5ME) or (ATP5PD and ATP5PB and ATP5PF and NSF and ATP5MG and ATP5MF and ATP5MC2 and ATP5ME) or (ATP5PB and ATP5MC3 and ATP5PD and NSF and ATP5PF and ATP5MF and ATP5MG and ATP5ME) or (ATP5ME and ATP5PB and ATP5PF and ATP5MC2 and ATP5MF and ATP5MG and NSF and ATP5PD) or (ATP5MF and NSF and ATP5MC1 and ATP5PD and ATP5PB and ATP5ME and ATP5PF and ATP5MG) or (ATP5MG and ATP5MF and ATP5MC2 and ATP5PF and ATP5ME and ATP5PD and ATP5PB and NSF) or (NSF and ATP5PD and ATP5MC3 and ATP5PB and ATP5ME and ATP5PF and ATP5MG and ATP5MF) or (NSF and ATP5MF and ATP5PB and ATP5PD and ATP5ME and ATP5MC2 and ATP5PF and ATP5MG) or (NSF and ATP5PD and ATP5MC1 and ATP5PB and ATP5PF and ATP5ME and ATP5MF and ATP5MG) or (NSF and ATP5PD and ATP5PB and ATP5ME and ATP5MC3 and ATP5MF and ATP5PF and ATP5MG) or (ATP5MG and ATP5MF and ATP5PF and ATP5ME and ATP5PB and ATP5PD and ATP5MC1 and NSF) or (ATP5PF and ATP5MF and ATP5MG and ATP5MC2 and ATP5PB and ATP5ME and ATP5PD and NSF) or (ATP5PD and ATP5PB and NSF and ATP5MG and ATP5MF and ATP5PF and ATP5MC3 and ATP5ME) or (ATP5MC1 and ATP5PD and ATP5PB and ATP5MF and NSF and ATP5MG and ATP5PF and ATP5ME) or (NSF and ATP5PF and ATP5PB and ATP5MC3 and ATP5PD and ATP5ME and ATP5MF and ATP5MG) or (ATP5PB and ATP5PD and ATP5PF and NSF and ATP5MF and ATP5MG and ATP5ME and ATP5MC2) or (ATP5PB and ATP5PD and ATP5MC3 and NSF and ATP5MF and ATP5MG and ATP5PF and ATP5ME) or (ATP5MF and ATP5PF and ATP5MG and ATP5ME and ATP5PB and ATP5PD and ATP5MC3 and NSF) or (ATP5PB and ATP5PD and ATP5MC1 and NSF and ATP5MF and ATP5MG and ATP5PF and ATP5ME) or (ATP5PD and ATP5PB and ATP5MC1 and NSF and ATP5MG and ATP5MF and ATP5ME and ATP5PF) or (ATP5MF and ATP5MG and ATP5ME and ATP5PF and ATP5MC3 and ATP5PD and ATP5PB and NSF) or (ATP5PB and ATP5PD and NSF and ATP5PF and ATP5MF and ATP5MG and ATP5ME and ATP5MC3) or (ATP5PD and ATP5MC1 and NSF and ATP5MF and ATP5MG and ATP5ME and ATP5PB and ATP5PF) or (NSF and ATP5PF and ATP5PB and ATP5PD and ATP5ME and ATP5MC3 and ATP5MF and ATP5MG) or (ATP5PD and ATP5PB and NSF and ATP5MG and ATP5PF and ATP5MF and ATP5MC3 and ATP5ME) or (ATP5MF and ATP5PF and ATP5MG and ATP5MC2 and ATP5ME and ATP5PD and ATP5PB and NSF) or (ATP5PB and ATP5ME and ATP5MC3 and ATP5PF and ATP5MF and ATP5MG and NSF and ATP5PD) or (ATP5ME and ATP5PF and ATP5MC3 and ATP5MF and ATP5MG and NSF and ATP5PB and ATP5PD) or (NSF and ATP5PD and ATP5PF and ATP5MC2 and ATP5ME and ATP5PB and ATP5MG and ATP5MF) or (ATP5PD and ATP5PB and ATP5MF and NSF and ATP5MC1 and ATP5MG and ATP5ME and ATP5PF) or (ATP5MF and ATP5MG and ATP5PF and ATP5PB and ATP5ME and ATP5PD and ATP5MC1 and NSF) or (ATP5PD and ATP5PF and NSF and ATP5MC1 and ATP5MG and ATP5MF and ATP5ME and ATP5PB) or (ATP5MF and ATP5PF and NSF and ATP5MC1 and ATP5PD and ATP5PB and ATP5ME and ATP5MG) or (ATP5MC1 and ATP5PB and ATP5PD and NSF and ATP5MG and ATP5MF and ATP5PF and ATP5ME) or (ATP5PF and ATP5ME and ATP5MF and ATP5MG and NSF and ATP5MC3 and ATP5PB and ATP5PD) or (ATP5PF and ATP5MG and ATP5MF and ATP5ME and ATP5PD and ATP5PB and ATP5MC1 and NSF) or (NSF and ATP5PD and ATP5MC3 and ATP5PF and ATP5PB and ATP5ME and ATP5MF and ATP5MG) or (NSF and ATP5PF and ATP5PD and ATP5PB and ATP5MC3 and ATP5ME and ATP5MG and ATP5MF) or (ATP5MF and ATP5MG and ATP5ME and ATP5MC3 and ATP5PD and ATP5PB and ATP5PF and NSF) or (ATP5MC3 and ATP5PD and ATP5MF and ATP5PF and NSF and ATP5MG and ATP5PB and ATP5ME) or (NSF and ATP5PD and ATP5PB and ATP5MC3 and ATP5PF and ATP5ME and ATP5MF and ATP5MG) or (ATP5PF and ATP5PB and ATP5ME and ATP5MG and ATP5MF and NSF and ATP5MC3 and ATP5PD) or (ATP5MC1 and ATP5PD and NSF and ATP5MF and ATP5PF and ATP5MG and ATP5PB and ATP5ME) or (ATP5PB and ATP5PD and ATP5MC3 and ATP5PF and NSF and ATP5MF and ATP5MG and ATP5ME) or (NSF and ATP5PF and ATP5MF and ATP5PB and ATP5PD and ATP5ME and ATP5MC3 and ATP5MG) or (ATP5ME and ATP5MG and ATP5MF and NSF and ATP5PF and ATP5PD and ATP5MC1 and ATP5PB) or (ATP5PD and NSF and ATP5MF and ATP5MG and ATP5MC2 and ATP5PB and ATP5PF and ATP5ME) or (ATP5PB and ATP5MC1 and ATP5PD and NSF and ATP5MF and ATP5MG and ATP5PF and ATP5ME) or (ATP5MF and ATP5PF and ATP5MG and ATP5ME and ATP5MC2 and ATP5PD and ATP5PB and NSF) or (ATP5MC2 and ATP5ME and ATP5MG and ATP5MF and ATP5PF and NSF and ATP5PB and ATP5PD) or (ATP5MG and ATP5ME and ATP5PD and ATP5MC3 and ATP5PB and ATP5PF and NSF and ATP5MF) or (NSF and ATP5PF and ATP5PB and ATP5PD and ATP5MC3 and ATP5ME and ATP5MF and ATP5MG) or (ATP5PF and ATP5PB and ATP5ME and ATP5MF and ATP5MG and NSF and ATP5PD and ATP5MC3) or (ATP5MF and ATP5MG and ATP5ME and ATP5PF and ATP5PB and ATP5MC3 and ATP5PD and NSF) or (ATP5PB and ATP5ME and ATP5MG and ATP5MF and ATP5MC1 and NSF and ATP5PF and ATP5PD) or (ATP5PD and ATP5MC3 and ATP5PB and NSF and ATP5PF and ATP5MF and ATP5MG and ATP5ME) or (ATP5MF and ATP5MG and ATP5MC2 and ATP5ME and ATP5PF and ATP5PD and ATP5PB and NSF) or (ATP5ME and ATP5MC3 and ATP5MF and ATP5MG and ATP5PF and NSF and ATP5PB and ATP5PD)) and ((ATP5F1C and ATP5F1A and ATP5F1E and ATP5F1D and ATP5F1B) or (ATP5F1C and ATP5F1A and ATP5F1B and ATP5F1E and ATP5F1D) or (ATP5F1B and ATP5F1D and ATP5F1C and ATP5F1E and ATP5F1A) or (ATP5F1C and ATP5F1B and ATP5F1A and ATP5F1D and ATP5F1E) or (ATP5F1E and ATP5F1D and ATP5F1B and ATP5F1C and ATP5F1A) or (ATP5F1D and ATP5F1C and ATP5F1E and ATP5F1A and ATP5F1B) or (ATP5F1C and ATP5F1A and ATP5F1B and ATP5F1D and ATP5F1E) or (ATP5F1B and ATP5F1D and ATP5F1A and ATP5F1E and ATP5F1C) or (ATP5F1B and ATP5F1A and ATP5F1D and ATP5F1E and ATP5F1C) or (ATP5F1E and ATP5F1D and ATP5F1B and ATP5F1C and ATP5F1A) or (ATP5F1A and ATP5F1B and ATP5F1D and ATP5F1C and ATP5F1E) or (ATP5F1D and ATP5F1B and ATP5F1E and ATP5F1A and ATP5F1C) or (ATP5F1C and ATP5F1D and ATP5F1A and ATP5F1B and ATP5F1E) or (ATP5F1D and ATP5F1E and ATP5F1C and ATP5F1A and ATP5F1B) or (ATP5F1B and ATP5F1E and ATP5F1C and ATP5F1D and ATP5F1A) or (ATP5F1A and ATP5F1C and ATP5F1E and ATP5F1D and ATP5F1B) or (ATP5F1E and ATP5F1B and ATP5F1A and ATP5F1D and ATP5F1C) or (ATP5F1C and ATP5F1E and ATP5F1A and ATP5F1D and ATP5F1B) or (ATP5F1C and ATP5F1A and ATP5F1D and ATP5F1B and ATP5F1E) or (ATP5F1C and ATP5F1A and ATP5F1E and ATP5F1B and ATP5F1D) or (ATP5F1E and ATP5F1B and ATP5F1C and ATP5F1D and ATP5F1A) or (ATP5F1D and ATP5F1A and ATP5F1C and ATP5F1E and ATP5F1B) or (ATP5F1A and ATP5F1B and ATP5F1C and ATP5F1E and ATP5F1D) or (ATP5F1D and ATP5F1A and ATP5F1B and ATP5F1E and ATP5F1C))

2. NADH dehydrogenase, mitochondrial (NADH2_u10m)
   5 H+ [mitochondria] + NADH [mitochondria] + Ubiquinone-10 [mitochondria] → 4 H+ [cytosol] + NAD+ [mitochondria] + Ubiquinol-10 [mitochondria]
   Genes: (NDUFA5 and NDUFA7 and NDUFS4 and MT-ND4 and MT-ND5 and NDUFC1 and NDUFA11 and NDUFS1 and NDUFB8 and NDUFB7 and NDUFV1 and NDUFB9 and NDUFB4 and NDUFA6 and MT-ND1 and MT-ND4L and NDUFA8 and NDUFV3 and NDUFB5 and NDUFAB1 and MT-ND6 and TUSC3 and MT-ND3 and NDUFA10 and NDUFA9 and NDUFA13 and NDUFS7 and NDUFS3 and MT-ND2 and NDUFB6 and NDUFB10 and NDUFS5 and NDUFB1 and NDUFA1 and NDUFC2 and NDUFS6 and NDUFA3 and NDUFB2 and NDUFS2 and NDUFS8 and NDUFB3 and COXFA4 and NDUFA2 and NDUFA12 and NDUFV2) or (NDUFS8 and NDUFB2 and NDUFS2 and NDUFA12 and NDUFA2 and NDUFV2 and NDUFB3 and COXFA4 and NDUFA13 and TUSC3 and NDUFS7 and MT-ND2 and NDUFS3 and NDUFV3 and MT-ND3 and NDUFA10 and NDUFA9 and NDUFB1 and NDUFA1 and NDUFC2 and NDUFS6 and NDUFA3 and NDUFB6 and NDUFB10 and NDUFS5 and NDUFB7 and NDUFV1 and NDUFB8 and MT-ND1 and MT-ND4L and NDUFA8 and NDUFB5 and MT-ND6 and NDUFAB1 and NDUFB9 and NDUFB4 and NDUFA6 and MT-ND4 and MT-ND5 and NDUFA11 and NDUFC1 and NDUFA5 and NDUFS4 and NDUFA7 and NDUFS1) or (NDUFB9 and NDUFB4 and NDUFA6 and MT-ND1 and MT-ND4L and NDUFA8 and NDUFAB1 and NDUFB5 and MT-ND6 and NDUFB8 and NDUFB7 and NDUFV1 and NDUFS1 and NDUFA5 and NDUFS4 and NDUFA7 and MT-ND4 and MT-ND5 and NDUFC1 and NDUFA11 and NDUFB3 and COXFA4 and NDUFA2 and NDUFA12 and NDUFV2 and NDUFS2 and NDUFB2 and NDUFS8 and NDUFB6 and NDUFB10 and NDUFS5 and NDUFA1 and NDUFC2 and NDUFB1 and NDUFS6 and NDUFA3 and TUSC3 and NDUFV3 and MT-ND3 and NDUFA9 and NDUFA10 and NDUFA13 and NDUFS7 and NDUFS3 and MT-ND2) or (NDUFS1 and MT-ND4 and NDUFA11 and NDUFC1 and MT-ND5 and NDUFA5 and NDUFA7 and NDUFS4 and NDUFA8 and MT-ND1 and MT-ND4L and MT-ND6 and NDUFB5 and NDUFAB1 and NDUFB6 and NDUFB4 and NDUFB9 and NDUFA6 and NDUFB7 and NDUFV1 and NDUFB8 and NDUFB1 and NDUFC2 and NDUFA1 and NDUFA3 and NDUFS6 and NDUFS5 and NDUFB10 and NDUFS7 and NDUFA13 and NDUFS3 and MT-ND2 and TUSC3 and NDUFA9 and NDUFA10 and MT-ND3 and NDUFV3 and NDUFA2 and NDUFA12 and NDUFV2 and NDUFB3 and COXFA4 and NDUFS8 and NDUFB2 and NDUFS2) or (NDUFS5 and NDUFB10 and NDUFA1 and NDUFB1 and NDUFC2 and NDUFA3 and NDUFS6 and TUSC3 and NDUFA9 and NDUFA10 and MT-ND3 and NDUFS7 and NDUFA13 and NDUFS3 and MT-ND2 and NDUFB3 and COXFA4 and NDUFA12 and NDUFA2 and NDUFV2 and NDUFS2 and NDUFB2 and NDUFS8 and NDUFS1 and NDUFA5 and NDUFA7 and NDUFS4 and MT-ND4 and NDUFC1 and NDUFA11 and MT-ND5 and NDUFB9 and NDUFB4 and NDUFA6 and MT-ND1 and NDUFA8 and MT-ND4L and NDUFB5 and NDUFAB1 and MT-ND6 and NDUFB6 and NDUFV3 and NDUFB8 and NDUFB7 and NDUFV1) or (NDUFV1 and NDUFB7 and NDUFB8 and NDUFV3 and NDUFB6 and MT-ND6 and NDUFB5 and NDUFAB1 and MT-ND1 and NDUFA8 and MT-ND4L and NDUFA6 and NDUFB9 and NDUFB4 and MT-ND5 and NDUFC1 and NDUFA11 and MT-ND4 and NDUFA7 and NDUFS4 and NDUFA5 and NDUFS1 and NDUFS8 and NDUFS2 and NDUFB2 and NDUFV2 and NDUFA2 and NDUFA12 and COXFA4 and NDUFB3 and MT-ND2 and NDUFS3 and NDUFA13 and TUSC3 and NDUFS7 and MT-ND3 and NDUFA9 and NDUFA10 and NDUFS6 and NDUFA3 and NDUFA1 and NDUFB1 and NDUFC2 and NDUFB10 and NDUFS5) or (NDUFB10 and NDUFS5 and NDUFS6 and NDUFA3 and NDUFA1 and NDUFC2 and NDUFB1 and MT-ND3 and NDUFV3 and NDUFA10 and NDUFA9 and NDUFS3 and MT-ND2 and NDUFA13 and TUSC3 and NDUFS7 and COXFA4 and NDUFB3 and NDUFV2 and NDUFA2 and NDUFA12 and NDUFB2 and NDUFS2 and NDUFS8 and NDUFS1 and NDUFA7 and NDUFS4 and NDUFA5 and MT-ND5 and NDUFC1 and NDUFA11 and MT-ND4 and NDUFA6 and NDUFB9 and NDUFB4 and NDUFB6 and NDUFAB1 and MT-ND6 and NDUFB5 and NDUFA8 and MT-ND1 and MT-ND4L and NDUFB8 and NDUFV1 and NDUFB7) or (NDUFB5 and MT-ND6 and NDUFAB1 and NDUFV3 and MT-ND1 and MT-ND4L and NDUFA8 and NDUFA6 and NDUFB4 and NDUFB9 and NDUFV1 and NDUFB7 and NDUFB8 and NDUFS1 and NDUFC1 and NDUFA11 and MT-ND5 and MT-ND4 and NDUFS4 and NDUFA7 and NDUFA5 and NDUFV2 and NDUFA12 and NDUFA2 and COXFA4 and NDUFB3 and NDUFS8 and NDUFB2 and NDUFS2 and NDUFA3 and NDUFS6 and NDUFC2 and NDUFB1 and NDUFA1 and NDUFS5 and NDUFB10 and NDUFB6 and MT-ND2 and NDUFS3 and TUSC3 and NDUFS7 and NDUFA13 and NDUFA10 and NDUFA9 and MT-ND3)

3. Inorganic diphosphatase (PPAm), EC 3.6.1.1
   H2O + Diphosphate → H+ + 2 Phosphate  (mitochondria)
   Genes: PPA2 or PPA2 or PPA2 or PPA2

4. Thioredoxin reductase (NADPH) (TRDR), EC 1.8.1.9, 1.6.4.5
   H+ + NADPH + Oxidized thioredoxin → NADP+ + Reduced thioredoxin  (cytosol)
   Genes: TXNRD1 or TXNRD1 or TXNRD1 or TXNRD1